One subsystem of bin_140 (David-Lee86/min-com-choc), a genome-scale metabolic model of an organism or community that the file does not name: 3 reactions and 4 genes.

1. D-sorbitol 2-dehydrogenase
   D-sorbitol + NAD+ -> keto-D-fructose + NADH + H+  (cytosol)
   Genes: (bin_140_contig63_18833_19642_+) or (bin_140_contig68_12673_13509_+) or (bin_140_contig63_18598_18843_+)

2. RXN-14515
   keto-D-fructose -> β-D-fructofuranose  (cytosol)

3. ATP:D-fructose 6-phosphotransferase
   β-D-fructofuranose + ATP -> H+ + β-D-fructofuranose 6-phosphate + ADP  (cytosol)
   Genes: bin_140_contig71_71150_72046_-

Subsystem: D-sorbitol degradation I